One subsystem of blankName (saracardoso/Metabolic_Models), a genome-scale metabolic model of Homo sapiens: 572 reactions and 55 genes (part 1 of 4).

1. uptake of 1-OH-midazolam-glucuronide into hepatocytes
   1'-OH-midazolam-glucuronide [extracellular] → 1'-OH-midazolam-glucuronide [cytosol]
   Evidence: PMID 17498391 Closed in the default model.

2. beta oxidation of 3-S-hydroxy-pravastatin-CoA to tatranor-CoA derivative in hepatocytes, mitochondria, EC 1.3.99.-, 4.2.1.17, 1.1.1.211, 2.3.1.16
   2 CoA + 2 FAD + 2 H2O + 2 NAD+ + 3'-S-hydroxy-pravastatin-CoA → 2 acetyl-CoA + 2 FADH2 + 2 H+ + 2 NADH + O2 + 3'-S-hydroxy-pravastatin-tetranor-CoA  (mitochondria)
   Genes: ACADVL or HADHA or HADHB
   Evidence: PMID 1680649

3. 3HPVSTETCOAitm
   3'-S-hydroxy-pravastatin-tetranor-CoA [mitochondria] ⇌ 3'-S-hydroxy-pravastatin-tetranor-CoA [cytosol]

4. 3HPVSTEThc
   H2O + 3'-S-hydroxy-pravastatin-tetranor-CoA → CoA + H+ + 3'-S-hydroxy-pravastatin-tetranor  (cytosol)

5. efflux of 3-S-hydroxy-pravastatin-tetranor into bile
   ATP [cytosol] + H2O [cytosol] + 3'-S-hydroxy-pravastatin-tetranor [cytosol] → ADP [cytosol] + H+ [cytosol] + Pi [cytosol] + 3'-S-hydroxy-pravastatin-tetranor [extracellular]
   Genes: ABCC2 or ABCB11 or ABCG2
   Evidence: PMID 16714062, 17177112 Closed in the default model.

6. exit of 3-S-hydroxy-pravastatin-tetranor into hepatic vein
   3'-S-hydroxy-pravastatin-tetranor [cytosol] ⇌ 3'-S-hydroxy-pravastatin-tetranor [extracellular]
   Evidence: PMID 1680649, 11192473, 9804052, 16714062, 18563955

7. formation of 3-methoxy-acetaminophen in hepatocytes
   SAM + 3-hydroxy-acetaminophen → H+ + SAH + 3-methoxy-acetaminophen  (cytosol)
   Evidence: PMID 6705983, 3936286, 12418493 Closed in the default model.

8. sulphation of 3-methoxy-acetaminophen in hepatocytes
   PAPS + SAH + 3-methoxy-acetaminophen → PAP + SAM + sulphate-conjugate-3-methoxy-acetaminophen  (cytosol)
   Evidence: PMID 1026559, 11215692 Closed in the default model.

9. efflux of sulphate-conjugate-3-methoxy-acetaminophen into hepatic vein
   ATP [cytosol] + H2O [cytosol] + sulphate-conjugate-3-methoxy-acetaminophen [cytosol] → ADP [cytosol] + H+ [cytosol] + Pi [cytosol] + sulphate-conjugate-3-methoxy-acetaminophen [extracellular]
   Evidence: PMID 1026559, 11215692 Closed in the default model.

10. 3MEACMPitr
   3-methoxy-acetaminophen [cytosol] → 3-methoxy-acetaminophen [endoplasmic reticulum] Closed in the default model.

11. glucuronidation of 3-methoxy-acetaminophen in hepatocytes, EC 2.4.1.17
   SAH + UDP-glucuronate + 3-methoxy-acetaminophen → SAM + UDP + glucuronide-conjugate of 3-methoxy-acetaminophen  (endoplasmic reticulum)
   Genes: UGT1A6 or UGT1A9 or UGT1A1
   Evidence: PMID 1026559, 11215692 Closed in the default model.

12. efflux of 3-OH-acetaminophen into hepatic vein
   ATP [cytosol] + H2O [cytosol] + 3-hydroxy-acetaminophen [cytosol] → ADP [cytosol] + H+ [cytosol] + Pi [cytosol] + 3-hydroxy-acetaminophen [extracellular]
   Evidence: PMID 1026559, 11215692 Closed in the default model.

13. oxidation of 3-alpha-iso-pravastatin to 5,6-epoxy-3-alpha-iso-pravastatin in hepatocytes, EC 1.14.13.-
   H+ + NADPH + O2 + 3-alpha-iso-pravastatin → H2O + NADP+ + 5,6-epoxy-3-alpha-iso-pravastatin  (endoplasmic reticulum)
   Genes: CYP3A4
   Evidence: PMID 9929499, 1680649, 9804052, 11192474 Closed in the default model.

14. 56EPPVSitr
   5,6-epoxy-3-alpha-iso-pravastatin [endoplasmic reticulum] → 5,6-epoxy-3-alpha-iso-pravastatin [cytosol] Closed in the default model.

15. efflux of 5,6-epoxy-3-alpha-iso-pravastatin into bile
   ATP [cytosol] + H2O [cytosol] + 5,6-epoxy-3-alpha-iso-pravastatin [cytosol] → ADP [cytosol] + H+ [cytosol] + Pi [cytosol] + 5,6-epoxy-3-alpha-iso-pravastatin [extracellular]
   Genes: ABCC2 or ABCB11 or ABCG2
   Evidence: PMID 16714062, 17177112 Closed in the default model.

16. exit of 5,6-epoxy-3-alpha-iso-pravastatin into hepatic vein
   5,6-epoxy-3-alpha-iso-pravastatin [cytosol] → 5,6-epoxy-3-alpha-iso-pravastatin [extracellular]
   Evidence: PMID 1680649, 11192473, 9804052, 16714062, 18563955 Closed in the default model.

17. exit of 5-hydroxy-fluvastatin-glucuronide into hepatic vein for excretion in urine
   5-hydroxy-fluvastatin-glucuronide [cytosol] → 5-hydroxy-fluvastatin-glucuronide [extracellular]
   Evidence: PMID 8104114, 11368292 Closed in the default model.

18. conversion of 6-beta-carboxy simvastatin lactone to acid form, EC 3.1.1.2
   H2O + 6'-beta-carboxy-simvastatin-lactone form → H+ + 6'-beta-carboxy-simvastatin-acid form  (cytosol)
   Genes: PON3
   Evidence: PMID 1976071, 9321523 Closed in the default model.

19. efflux of 6-beta-carboxy-simvastatin-acid form into bile
   ATP [cytosol] + H2O [cytosol] + 6'-beta-carboxy-simvastatin-acid form [cytosol] → ADP [cytosol] + H+ [cytosol] + Pi [cytosol] + 6'-beta-carboxy-simvastatin-acid form [extracellular] Closed in the default model.

20. uptake of 6-beta-hydroxy-lovastatin by hepatocytes
   6'-beta-hydroxy-lovastatin lactone form [extracellular] → 6'-beta-hydroxy-lovastatin lactone form [cytosol]
   Evidence: PMID 16714062, 19785645 Closed in the default model.

21. conversion of lactone form of 6-beta-hydroxy-lovastatin to acid form, EC 3.1.1.2
   H2O + 6'-beta-hydroxy-lovastatin lactone form → H+ + 6'-beta-hydroxy-lovastatin-acid form  (cytosol)
   Genes: PON3
   Evidence: PMID 7905377 Closed in the default model.

22. acid catalyzed rearrangement of 6-beta-hydroxy-lovastatin-acid form
   6'-beta-hydroxy-lovastatin-acid form → 3'-hydroxy-iso-delta-4',5'-hydroxy acid form of lovastatin  (cytosol)
   Evidence: PMID 7905377 Closed in the default model.

23. release of 3-hydroxy-iso-delta-4,5-hydroxy acid form of lovastatin into bile
   ATP [cytosol] + H2O [cytosol] + 3'-hydroxy-iso-delta-4',5'-hydroxy acid form of lovastatin [cytosol] → ADP [cytosol] + H+ [cytosol] + Pi [cytosol] + 3'-hydroxy-iso-delta-4',5'-hydroxy acid form of lovastatin [extracellular]
   Genes: ABCB1 Closed in the default model.

24. conversion of 6-beta-hydroxy-methyl simvastatin lactone to acid form, EC 3.1.1.2
   H2O + 6'-beta-hydroxy-methyl-simvastatin-lactone form → H+ + 6'-beta-hydroxy-methyl-simvastatin-acid form  (cytosol)
   Genes: PON3
   Evidence: PMID 1976071, 9321523 Closed in the default model.

25. efflux of 6-beta-hydroxy-methyl-simvastatin-acid into bile
   ATP [cytosol] + H2O [cytosol] + 6'-beta-hydroxy-methyl-simvastatin-acid form [cytosol] → ADP [cytosol] + H+ [cytosol] + Pi [cytosol] + 6'-beta-hydroxy-methyl-simvastatin-acid form [extracellular] Closed in the default model.

26. uptake of 6-exomethylene-lovastatin by hepatocytes
   6'-exomethylene-lovastatin lactone form [extracellular] → 6'-exomethylene-lovastatin lactone form [cytosol]
   Evidence: PMID 16714062, 19785645 Closed in the default model.

27. conversion of lactone form of 6-exomethylene-lovastatin to acid form, EC 3.1.1.2
   H2O + 6'-exomethylene-lovastatin lactone form → H+ + 6'-exomethylene-lovastatin-acid form  (cytosol)
   Genes: PON3
   Evidence: PMID 9929499, 15772423, 1929403 Closed in the default model.

28. release of 6-exomethylene-lovastatin-acid form into bile
   ATP [cytosol] + H2O [cytosol] + 6'-exomethylene-lovastatin-acid form [cytosol] → ADP [cytosol] + H+ [cytosol] + Pi [cytosol] + 6'-exomethylene-lovastatin-acid form [extracellular]
   Genes: ABCB1 Closed in the default model.

29. exit of 6-hydroxy-fluvastatin-glucuronide into hepatic vein for excretion in urine
   6-hydroxy-fluvastatin-glucuronide [cytosol] → 6-hydroxy-fluvastatin-glucuronide [extracellular]
   Evidence: PMID 8104114, 11368292 Closed in the default model.

30. efflux of 6-hydroxy-fluvastatin into bile for excretion into faeces
   ATP [cytosol] + H2O [cytosol] + 6-hydroxy-fluvastatin [cytosol] → ADP [cytosol] + H+ [cytosol] + Pi [cytosol] + 6-hydroxy-fluvastatin [extracellular] Closed in the default model.

31. oxidation of 3-alpha-iso-pravastatin to 7-hydroxy-3-alpha-iso-pravastatin in hepatocytes, EC 1.14.13.-
   H+ + NADPH + O2 + 3-alpha-iso-pravastatin → H2O + NADP+ + 7-hydroxy-3-alpha-iso-pravastatin  (endoplasmic reticulum)
   Genes: CYP3A4
   Evidence: PMID 9929499, 1680649, 9804052, 11192474 Closed in the default model.

32. 7HPVSitr
   7-hydroxy-3-alpha-iso-pravastatin [endoplasmic reticulum] → 7-hydroxy-3-alpha-iso-pravastatin [cytosol] Closed in the default model.

33. efflux of 7-hydroxy-3-alpha-iso-pravastatin into bile
   ATP [cytosol] + H2O [cytosol] + 7-hydroxy-3-alpha-iso-pravastatin [cytosol] → ADP [cytosol] + H+ [cytosol] + Pi [cytosol] + 7-hydroxy-3-alpha-iso-pravastatin [extracellular]
   Genes: ABCC2 or ABCB11 or ABCG2
   Evidence: PMID 16714062, 17177112 Closed in the default model.

34. exit of 7-hydroxy-3-alpha-iso-pravastatin into hepatic vein
   7-hydroxy-3-alpha-iso-pravastatin [cytosol] → 7-hydroxy-3-alpha-iso-pravastatin [extracellular]
   Evidence: PMID 1680649, 11192473, 9804052, 16714062, 18563955 Closed in the default model.

35. uptake of allopurinol by the enterocytes
   H+ [extracellular] + allopurinol [extracellular] → H+ [cytosol] + allopurinol [cytosol]
   Genes: SLC28A3
   Evidence: PMID 17655371 Closed in the default model.

36. oxidation of allopurinol to oxypurinol in hepatocytes, EC 1.17.3.2, 1.2.3.1
   H2O + O2 + allopurinol → H2O2 + oxypurinol  (cytosol)
   Genes: AOX1 or XDH
   Evidence: PMID 17655371

37. conjugation of oxypurinol to oxypurinol-1-riboside
   oxypurinol + udp-ribose → H+ + UDP + oxypurinol-1-riboside  (cytosol)
   Evidence: PMID 17655371 Closed in the default model.

38. release of oxypurinol-1-riboside into hepatic vein
   oxypurinol-1-riboside [cytosol] → oxypurinol-1-riboside [extracellular]
   Evidence: PMID 17655371 Closed in the default model.

39. conjugation of oxypurinol to oxypurinol-7-riboside
   oxypurinol + udp-ribose → H+ + UDP + oxypurinol-7-riboside  (cytosol)
   Evidence: PMID 17655371 Closed in the default model.

40. release of oxypurinol-7-riboside into hepatic vein
   oxypurinol-7-riboside [cytosol] → oxypurinol-7-riboside [extracellular]
   Evidence: PMID 17655371 Closed in the default model.

41. release of oxypurinol into portal blood
   H+ [cytosol] + oxypurinol [cytosol] ⇌ H+ [extracellular] + oxypurinol [extracellular]
   Evidence: PMID 17655371

42. uptake of oxypurinol by hepatocytes
   oxypurinol [extracellular] → oxypurinol [cytosol]
   Genes: SLC22A7
   Evidence: PMID 17655371 Closed in the default model.

43. uptake of allopurinol by the hepatocytes
   allopurinol [extracellular] ⇌ allopurinol [cytosol]
   Genes: SLC22A7
   Evidence: PMID 17655371

44. uptake of allopurinol by the enterocytes
   Na+ [extracellular] + allopurinol [extracellular] → Na+ [cytosol] + allopurinol [cytosol]
   Genes: SLC28A2 or SLC28A1 or SLC28A3
   Evidence: PMID 14625347, 17722647 Closed in the default model.

45. efflux of AM1Ac-cyclosporine into hepatic vein
   AM1Ac (cyclosporine) [cytosol] → AM1Ac (cyclosporine) [extracellular]
   Evidence: PMID 1788988, 8361996, 8595701, 3276417 Closed in the default model.

46. efflux of AM1c-glucuronide into bile
   ATP [cytosol] + H2O [cytosol] + AM1c-glucuronide (cyclosporine) [cytosol] → ADP [cytosol] + H+ [cytosol] + Pi [cytosol] + AM1c-glucuronide (cyclosporine) [extracellular]
   Evidence: PMID 8361996, 8595701, 3276417, 1788988 Closed in the default model.

47. release of S-carboxy ibuprofen glucuronide into hepatic vein
   S-carboxy ibuprofen glucuronide [cytosol] → S-carboxy ibuprofen glucuronide [extracellular]
   Evidence: PMID 9515184 Closed in the default model.

48. de-lactonization of cerivastatin-M31 to cerivastatin-M23 in hepatocytes
   H+ + H2O + SAH + cerivastatin-M31 → SAM + cerivastatin-M23  (cytosol)
   Evidence: PMID 9172950, 11950779, 15801541 Closed in the default model.

49. efflux of cerivastatin-M23 into bile
   ATP [cytosol] + H2O [cytosol] + cerivastatin-M23 [cytosol] → ADP [cytosol] + H+ [cytosol] + Pi [cytosol] + cerivastatin-M23 [extracellular]
   Genes: ABCG2 Closed in the default model.

50. exit of cerivastatin-M23 into hepatic vein
   cerivastatin-M23 [cytosol] → cerivastatin-M23 [extracellular]
   Evidence: PMID 10976657 Closed in the default model.

51. exit of deoxy-fluvastatin-dinor into hepatic vein for excretion in urine
   deoxy-fluvastatin-dinor [cytosol] → deoxy-fluvastatin-dinor [extracellular]
   Evidence: PMID 8104114, 11368292 Closed in the default model.

52. efflux of N-desisopropyl-fluvastatin into bile for excretion into faeces
   ATP [cytosol] + H2O [cytosol] + N-desisopropyl-fluvastatin [cytosol] → ADP [cytosol] + H+ [cytosol] + Pi [cytosol] + N-desisopropyl-fluvastatin [extracellular] Closed in the default model.

53. efflux of 31-O-Desmethyl,19-Hydroxy,37, 39-Epoxy-tacrolimus into bile
   ATP [cytosol] + H2O [cytosol] + 31-O-Desmethyl,19-Hydroxy,37, 39-Epoxy-tacrolimus [cytosol] → ADP [cytosol] + H+ [cytosol] + Pi [cytosol] + 31-O-Desmethyl,19-Hydroxy,37, 39-Epoxy-tacrolimus [extracellular]
   Evidence: PMID 10348790, 17965516, 12190331, 7534100 Closed in the default model.

54. exit of 31-O-Desmethyl,19-Hydroxy,37, 39-Epoxy-tacrolimus into hepatic vein
   31-O-Desmethyl,19-Hydroxy,37, 39-Epoxy-tacrolimus [cytosol] → 31-O-Desmethyl,19-Hydroxy,37, 39-Epoxy-tacrolimus [extracellular]
   Evidence: PMID 10348790, 17965516, 12190331, 7534100 Closed in the default model.

55. exit of des-isopropyl-dihydro-fluvastatin-tetranor-glucuronide into hepatic vein for excretion in urine
   des-isopropyl-dihydro-fluvastatin-tetranor-glucuronide [cytosol] → des-isopropyl-dihydro-fluvastatin-tetranor-glucuronide [extracellular]
   Evidence: PMID 8104114, 11368292 Closed in the default model.

56. exit of des-isopropyl-dihydro-fluvastatin-tetranor into hepatic vein for excretion in urine
   des-isopropyl-dihydro-fluvastatin-tetranor [cytosol] → des-isopropyl-dihydro-fluvastatin-tetranor [extracellular]
   Evidence: PMID 8104114, 11368292 Closed in the default model.

57. efflux of glucuronide-conjugate of 3-methoxy-acetaminophen into hepatic vein
   ATP [cytosol] + H2O [cytosol] + glucuronide-conjugate of 3-methoxy-acetaminophen [cytosol] → ADP [cytosol] + H+ [cytosol] + Pi [cytosol] + glucuronide-conjugate of 3-methoxy-acetaminophen [extracellular]
   Evidence: PMID 1026559, 11215692 Closed in the default model.

58. efflux of glucuronide-thiomethyl-acetaminophen conjugate into hepatic vein
   ATP [cytosol] + H2O [cytosol] + glucuronide-thiomethyl-acetaminophen conjugate [cytosol] → ADP [cytosol] + H+ [cytosol] + Pi [cytosol] + glucuronide-thiomethyl-acetaminophen conjugate [extracellular]
   Evidence: PMID 1026559, 11215692 Closed in the default model.

59. uptake of ibuprofen-R into hepatocytes
   urate [cytosol] + ibuprofen-R [extracellular] → urate [extracellular] + ibuprofen-R [cytosol]
   Evidence: PMID 9918568, 21389119, 10462545, 18309312, 12883891 Closed in the default model.

60. thioesterification of ibuprofen_R in hepatocytes, EC 6.2.1.3
   ATP + CoA + ibuprofen-R → AMP + PPi + ibuprofen-CoA-R form  (cytosol)
   Genes: ACSL1
   Evidence: PMID 10725307, 1859831, 8381432, 18988084 Closed in the default model.

61. chiral conversion of R to S form of iburpofen in hepatocytes, EC 5.1.99.4
   ibuprofen-CoA-R form → ibuprofen-CoA-S form  (cytosol)
   Genes: AMACR
   Evidence: PMID 8381432, 19949916 Closed in the default model.

62. hydrolysis of ibuprofen-CoA in hepatocytes, EC 3.1.2.2, 3.1.2.27, 3.1.2.-
   H2O + ibuprofen-CoA-S form → CoA + H+ + ibuprofen-S  (cytosol)
   Genes: ACOT8 or ACOT2 or ACOT11 or ACOT4
   Evidence: PMID 9299485 Closed in the default model.

63. biliary excretion of ibuprofen from hepatocytes
   ATP [cytosol] + H2O [cytosol] + ibuprofen-S [cytosol] → ADP [cytosol] + H+ [cytosol] + Pi [cytosol] + ibuprofen-S [extracellular]
   Evidence: PMID 20032540 Closed in the default model.

64. uptake of ibuprofen-S into hepatocytes
   urate [cytosol] + ibuprofen-S [extracellular] → urate [extracellular] + ibuprofen-S [cytosol]
   Evidence: PMID 9918568, 21389119, 10462545, 18309312, 12883891 Closed in the default model.

65. IBUP_Sitr
   ibuprofen-S [cytosol] → ibuprofen-S [endoplasmic reticulum] Closed in the default model.

66. glucuronidation of ibuprofen in hepatocytes, EC 2.4.1.17
   UDP-glucuronate + ibuprofen-S → UDP + ibuprofen acyl glucuronide  (endoplasmic reticulum)
   Genes: UGT2B7 or UGT1A9 or UGT1A3
   Evidence: PMID 21862693, 11154740, 10836148, 20926620 Closed in the default model.

67. IBUPGLUCitr
   ibuprofen acyl glucuronide [endoplasmic reticulum] → ibuprofen acyl glucuronide [cytosol] Closed in the default model.

68. release of iboprofen acyl glucuronides into the portal blood
   ATP [cytosol] + H2O [cytosol] + ibuprofen acyl glucuronide [cytosol] → ADP [cytosol] + H+ [cytosol] + Pi [cytosol] + ibuprofen acyl glucuronide [extracellular]
   Evidence: PMID 19889793 Closed in the default model.

69. uptake of ibuprofen acyl glucuronide into hepatocytes
   ibuprofen acyl glucuronide [extracellular] → ibuprofen acyl glucuronide [cytosol] Closed in the default model.

70. oxidation of S-ibuprofen to 1-hydroxy ibuprofen, EC 1.14.13.-
   H+ + NADPH + O2 + ibuprofen-S → H2O + NADP+ + 1-hydroxy S-ibuprofen  (endoplasmic reticulum)
   Genes: CYP2C9
   Evidence: PMID 12296989 Closed in the default model.

71. glucuronidation of 1-hydroxy ibuprofen, EC 2.4.1.17
   UDP-glucuronate + 1-hydroxy S-ibuprofen → UDP + 1-hydroxy S-ibuprofen-glucuronide  (endoplasmic reticulum)
   Genes: UGT2B7 or UGT1A9 or UGT1A3
   Evidence: PMID 9515184 Closed in the default model.

72. 1HIBUPGLUitr
   1-hydroxy S-ibuprofen-glucuronide [endoplasmic reticulum] → 1-hydroxy S-ibuprofen-glucuronide [cytosol] Closed in the default model.

73. release of 1-hydroxy S-ibuprofen-glucuronide into hepatic vein
   1-hydroxy S-ibuprofen-glucuronide [cytosol] → 1-hydroxy S-ibuprofen-glucuronide [extracellular]
   Evidence: PMID 9515184 Closed in the default model.

74. 1HIBUP_Sitr
   1-hydroxy S-ibuprofen [endoplasmic reticulum] → 1-hydroxy S-ibuprofen [cytosol] Closed in the default model.

75. release of 1-hydroxy-ibuprofen into hepatic vein
   1-hydroxy S-ibuprofen [cytosol] → 1-hydroxy S-ibuprofen [extracellular]
   Evidence: PMID 9515184 Closed in the default model.

76. oxidation of S-ibuprofen to 2-hydroxy-ibuprofen in heaptocytes, EC 1.14.13.-, 1.14.14.1
   H+ + NADPH + O2 + ibuprofen-S → H2O + NADP+ + 2-hydroxy-S-ibuprofen  (endoplasmic reticulum)
   Genes: CYP2C9 or CYP2C8 or CYP3A4 or CYP2C19
   Evidence: PMID 9296349, 12296989, 18787056 Closed in the default model.

77. glucuronidation of S-2-hydroxy ibuprofen, EC 2.4.1.17
   UDP-glucuronate + 2-hydroxy-S-ibuprofen → UDP + 2-hydroxy S-ibuprofen-glucuronide  (endoplasmic reticulum)
   Genes: UGT2B7 or UGT1A9 or UGT1A3
   Evidence: PMID 9515184 Closed in the default model.

78. 2HIBUPGLUC_Sitr
   2-hydroxy S-ibuprofen-glucuronide [endoplasmic reticulum] → 2-hydroxy S-ibuprofen-glucuronide [cytosol] Closed in the default model.

79. release of 2-hydroxy S-ibuprofen-glucuronide into hepatic vein
   2-hydroxy S-ibuprofen-glucuronide [cytosol] → 2-hydroxy S-ibuprofen-glucuronide [extracellular]
   Evidence: PMID 9515184 Closed in the default model.

80. 2HIBUP_Sitr
   2-hydroxy-S-ibuprofen [endoplasmic reticulum] → 2-hydroxy-S-ibuprofen [cytosol] Closed in the default model.

81. release of S-2-hydroxy-ibuprofen into hepatic vein
   2-hydroxy-S-ibuprofen [cytosol] → 2-hydroxy-S-ibuprofen [extracellular]
   Evidence: PMID 9515184 Closed in the default model.

82. oxidation of S-ibuprofen to 3-hydroxy-ibuprofen in heaptocytes, EC 1.14.13.-, 1.14.14.1
   H+ + NADPH + O2 + ibuprofen-S → H2O + NADP+ + 3-hydroxy S-ibuprofen  (endoplasmic reticulum)
   Genes: CYP2C9 or CYP2C8 or CYP3A4 or CYP2C19
   Evidence: PMID 9296349, 18787056 Closed in the default model.

83. glucuronidation of S-3-hydroxy ibuprofen, EC 2.4.1.17
   UDP-glucuronate + 3-hydroxy S-ibuprofen → UDP + 3-hydroxy S-ibuprofen-glucuronide  (endoplasmic reticulum)
   Genes: UGT2B7 or UGT1A9 or UGT1A3
   Evidence: PMID 9515184 Closed in the default model.

84. 3HIBUPGLUC_Sitr
   3-hydroxy S-ibuprofen-glucuronide [endoplasmic reticulum] → 3-hydroxy S-ibuprofen-glucuronide [cytosol] Closed in the default model.

85. release of 3-hydroxy S-ibuprofen-glucuronide into hepatic vein
   3-hydroxy S-ibuprofen-glucuronide [cytosol] → 3-hydroxy S-ibuprofen-glucuronide [extracellular]
   Evidence: PMID 9515184 Closed in the default model.

86. 3HIBUP_Sitr
   3-hydroxy S-ibuprofen [endoplasmic reticulum] → 3-hydroxy S-ibuprofen [cytosol] Closed in the default model.

87. release of S-3-hydroxy-ibuprofen into hepatic vein
   3-hydroxy S-ibuprofen [cytosol] → 3-hydroxy S-ibuprofen [extracellular]
   Evidence: PMID 9515184 Closed in the default model.

88. oxidation of S-3-hydroxy ibuprofen to S-carboxy ibuprofen, EC 1.14.13.-
   O2 + 3-hydroxy S-ibuprofen → H+ + H2O + S-carboxy ibuprofen  (cytosol)
   Genes: CYP2C9
   Evidence: PMID 9515184, 12296989, 9296349 Closed in the default model.

89. release of S-carboxy ibuprofen into hepatic vein
   S-carboxy ibuprofen [cytosol] → S-carboxy ibuprofen [extracellular]
   Evidence: PMID 9515184 Closed in the default model.

90. CARIBUP_Sitr
   S-carboxy ibuprofen [cytosol] → S-carboxy ibuprofen [endoplasmic reticulum] Closed in the default model.

91. glucuronidation of S-carboxy ibuprofen, EC 2.4.1.17
   UDP-glucuronate + S-carboxy ibuprofen → UDP + S-carboxy ibuprofen glucuronide  (endoplasmic reticulum)
   Genes: UGT2B7 or UGT1A9 or UGT1A3
   Evidence: PMID 9515184 Closed in the default model.

92. passive diffusion of ibuprofen_S
   ibuprofen-S [extracellular] → ibuprofen-S [cytosol]
   Evidence: PMID 20726987 Closed in the default model.

93. taurine conjugation of S-ibuprofen
   taurine + ibuprofen-CoA-S form → CoA + H+ + taurine conjugate of S-ibuprofen  (cytosol) Closed in the default model.

94. release of taurine conjugate of S-ibuprofen into hepatic vein
   taurine conjugate of S-ibuprofen [cytosol] → taurine conjugate of S-ibuprofen [extracellular]
   Evidence: PMID 9515184 Closed in the default model.

95. IBUP_Ritr
   ibuprofen-R [cytosol] → ibuprofen-R [endoplasmic reticulum] Closed in the default model.

96. oxidation of R-ibuprofen to 2-hydroxy-ibuprofen in heaptocytes, EC 1.14.13.-, 1.14.14.1
   H+ + NADPH + O2 + ibuprofen-R → H2O + NADP+ + 2-hydroxy-R-ibuprofen  (endoplasmic reticulum)
   Genes: CYP2C9 or CYP2C8 or CYP3A4 or CYP2C19
   Evidence: PMID 9296349, 18787056 Closed in the default model.

97. 2HIBUP_Ritr
   2-hydroxy-R-ibuprofen [endoplasmic reticulum] → 2-hydroxy-R-ibuprofen [cytosol] Closed in the default model.

98. release of R-2-hydroxy-ibuprofen into hepatic vein
   2-hydroxy-R-ibuprofen [cytosol] → 2-hydroxy-R-ibuprofen [extracellular]
   Evidence: PMID 9515184 Closed in the default model.

99. oxidation of R-ibuprofen to 3-hydroxy-ibuprofen in heaptocytes, EC 1.14.13.-, 1.14.14.1
   H+ + NADPH + O2 + ibuprofen-R → H2O + NADP+ + 3-hydroxy R-ibuprofen  (endoplasmic reticulum)
   Genes: CYP2C9 or CYP2C8 or CYP3A4 or CYP2C19
   Evidence: PMID 9296349, 18787056 Closed in the default model.

100. 3HIBUP_Ritr
   3-hydroxy R-ibuprofen [endoplasmic reticulum] → 3-hydroxy R-ibuprofen [cytosol] Closed in the default model.

101. release of R-3-hydroxy-ibuprofen into hepatic vein
   3-hydroxy R-ibuprofen [cytosol] → 3-hydroxy R-ibuprofen [extracellular]
   Evidence: PMID 9515184 Closed in the default model.

102. oxidation of R-3-hydroxy ibuprofen to R-carboxy ibuprofen, EC 1.14.13.-
   O2 + 3-hydroxy R-ibuprofen → H+ + H2O + R-carboxy ibuprofen  (cytosol)
   Genes: CYP2C9
   Evidence: PMID 9515184, 12296989, 9296349 Closed in the default model.

103. release of R-carboxy ibuprofen into hepatic vein
   R-carboxy ibuprofen [cytosol] → R-carboxy ibuprofen [extracellular]
   Evidence: PMID 9515184 Closed in the default model.

104. passive diffusion of ibuprofen_R
   ibuprofen-R [extracellular] → ibuprofen-R [cytosol]
   Evidence: PMID 20726987 Closed in the default model.

105. uptake of Losartan-E3174 into hepatocytes via diffusion
   Losartan-E3174/ losartan-M6 [extracellular] → Losartan-E3174/ losartan-M6 [cytosol]
   Evidence: PMID 16029066 Closed in the default model.

106. efflux of Losartan-N1-glucuronide into hepatic vein
   Losartan-N1-glucuronide [cytosol] → Losartan-N1-glucuronide [extracellular]
   Evidence: PMID 9918907, 16029066, 9518174, 1352222 Closed in the default model.

107. efflux of Losartan-M1 into hepatic vein
   Losartan-M1 [cytosol] → Losartan-M1 [extracellular]
   Evidence: PMID 9918907, 16029066, 9518174, 1352222 Closed in the default model.

108. efflux of Losartan-M2 into hepatic vein
   Losartan-M2 [cytosol] → Losartan-M2 [extracellular]
   Evidence: PMID 9918907, 16029066, 9518174, 1352222 Closed in the default model.

109. efflux of Losartan-M4 (glucuronide derivative) into hepatic vein
   Losartan-M4 (glucuronide derivative) [cytosol] → Losartan-M4 (glucuronide derivative) [extracellular]
   Evidence: PMID 9918907, 16029066, 9518174, 1352222 Closed in the default model.

110. efflux of Losartan-M5 into hepatic vein
   Losartan-M5 [cytosol] → Losartan-M5 [extracellular]
   Evidence: PMID 9918907, 16029066, 9518174, 1352222 Closed in the default model.

111. uptake of Losartan-N2-glucuronide / Losartan-M7 into hepatocytes via diffusion
   Losartan-N2-glucuronide / Losartan-M7 [extracellular] → Losartan-N2-glucuronide / Losartan-M7 [cytosol]
   Evidence: PMID 16029066 Closed in the default model.

112. efflux of N-desmethyl-rosuvastatin into bile
   ATP [cytosol] + H2O [cytosol] + N-desmethyl-rosuvastatin [cytosol] → ADP [cytosol] + H+ [cytosol] + Pi [cytosol] + N-desmethyl-rosuvastatin [extracellular]
   Genes: ABCG2 Closed in the default model.

113. oxidation of nifepine to nitropyridine metabolite in hepatocytes
   NADP+ + nifedipine → H+ + NADPH + Nitropyridine metabolite of nifedipine  (cytosol)
   Evidence: PMID 3203042, 12814972, 3609112 Closed in the default model.

114. exit of nitropyridine metabolite of nifedipine into portal vein
   Nitropyridine metabolite of nifedipine [cytosol] → Nitropyridine metabolite of nifedipine [extracellular]
   Evidence: PMID 3203042 Closed in the default model.

115. NFDNPYitr
   Nitropyridine metabolite of nifedipine [cytosol] → Nitropyridine metabolite of nifedipine [endoplasmic reticulum] Closed in the default model.

116. demethylation of nitropyridine metabolite of nifedipine in hepatocytes
   SAH + Nitropyridine metabolite of nifedipine → SAM + acid metabolite of nifedipine  (endoplasmic reticulum)
   Evidence: PMID 3203042, 12814972, 3609112 Closed in the default model.

117. oxidation of acid metabolite of nifedipine in hepatocytes, EC 1.14.13.-, 1.14.14.1
   H+ + NADPH + O2 + acid metabolite of nifedipine → H2O + NADP+ + hydroxy metabolite of nifedipine  (endoplasmic reticulum)
   Genes: CYP3A5 or CYP3A4
   Evidence: PMID 3203042, 12814972, 3609112 Closed in the default model.

118. NFDOHitr
   hydroxy metabolite of nifedipine [endoplasmic reticulum] → hydroxy metabolite of nifedipine [cytosol] Closed in the default model.

119. lactonization of hydroxy metabolite of nifedipine in hepatocytes
   H+ + hydroxy metabolite of nifedipine → H2O + lactone form of nifedipine  (cytosol)
   Evidence: PMID 3203042, 12814972, 3609112 Closed in the default model.

120. exit of lactone form of nifedipine into portal vein
   lactone form of nifedipine [cytosol] → lactone form of nifedipine [extracellular]
   Evidence: PMID 3203042 Closed in the default model.

121. exit of hydroxy metabolite of nifedipine into portal vein
   hydroxy metabolite of nifedipine [cytosol] → hydroxy metabolite of nifedipine [extracellular]
   Evidence: PMID 3203042 Closed in the default model.

122. NFDACitr
   acid metabolite of nifedipine [endoplasmic reticulum] → acid metabolite of nifedipine [cytosol] Closed in the default model.

123. exit of acid metabolite of nifedipine into portal vein
   acid metabolite of nifedipine [cytosol] → acid metabolite of nifedipine [extracellular]
   Evidence: PMID 3203042 Closed in the default model.

124. efflux of pitavastatin-M3 into bile
   ATP [cytosol] + H2O [cytosol] + pitavastatin-M3 [cytosol] → ADP [cytosol] + H+ [cytosol] + Pi [cytosol] + pitavastatin-M3 [extracellular]
   Genes: ABCG2 Closed in the default model.

125. efflux of rosuvastatin-5S-lactone into bile
   ATP [cytosol] + H2O [cytosol] + rosuvastatin-5S-lactone [cytosol] → ADP [cytosol] + H+ [cytosol] + Pi [cytosol] + rosuvastatin-5S-lactone [extracellular]
   Genes: ABCG2 Closed in the default model.

126. conversion of lactone to open acid form of rosuvastatin, EC 3.1.1.81
   2 H2O + rosuvastatin-5S-lactone → 2 H+ + rosuvastatin  (cytosol)
   Genes: PON3
   Evidence: PMID 14693307, 11256847, 22108655, 11950779, 15801541 Closed in the default model.

127. efflux of rosuvastatin by BCRP from the enterocytes into lumen
   ATP [cytosol] + H2O [cytosol] + rosuvastatin [cytosol] → ADP [cytosol] + H+ [cytosol] + Pi [cytosol] + rosuvastatin [extracellular]
   Genes: ABCG2 Closed in the default model.

128. uptake of rosuvastatin by enterocytes
   HCO3- [cytosol] + rosuvastatin [extracellular] → HCO3- [extracellular] + rosuvastatin [cytosol]
   Genes: SLCO1A2 or SLCO2B1 Closed in the default model.

129. uptake of pravastatin by enterocytes
   HCO3- [cytosol] + pravastatin [extracellular] ⇌ HCO3- [extracellular] + pravastatin [cytosol]
   Genes: SLCO2B1
   Evidence: PMID 12724351

130. isomerization of pravastatin to 3-alpha-iso-pravastatin in hepatocytes
   pravastatin → 3-alpha-iso-pravastatin  (cytosol)
   Evidence: PMID 9929499, 1680649, 11192473, 9804052 Closed in the default model.

131. efflux of 3-alpha-iso-pravastatin into bile
   ATP [cytosol] + H2O [cytosol] + 3-alpha-iso-pravastatin [cytosol] → ADP [cytosol] + H+ [cytosol] + Pi [cytosol] + 3-alpha-iso-pravastatin [extracellular]
   Genes: ABCC2 or ABCB11 or ABCG2
   Evidence: PMID 16714062, 17177112 Closed in the default model.

132. uptake of 3-alpha-iso-pravastatin by hepatocytes
   HCO3- [cytosol] + 3-alpha-iso-pravastatin [extracellular] → HCO3- [extracellular] + 3-alpha-iso-pravastatin [cytosol]
   Genes: SLCO1B1 or SLCO2B1
   Evidence: PMID 17177112 Closed in the default model.

133. 3-alpha-iso-pravastatin exit into portal blood
   3-alpha-iso-pravastatin [cytosol] → 3-alpha-iso-pravastatin [extracellular]
   Evidence: PMID 11192473 Closed in the default model.

134. isomerization of pravastatin to 6-epi-pravastatin in hepatocytes
   pravastatin → 6-epipravastatin  (cytosol)
   Evidence: PMID 9929499, 1680649, 11192473, 9804052 Closed in the default model.

135. efflux of 6-epipravastatin into bile
   ATP [cytosol] + H2O [cytosol] + 6-epipravastatin [cytosol] → ADP [cytosol] + H+ [cytosol] + Pi [cytosol] + 6-epipravastatin [extracellular]
   Genes: ABCC2 or ABCB11 or ABCG2
   Evidence: PMID 16714062, 17177112 Closed in the default model.

136. uptake of 6-epi-pravastatin by hepatocytes
   HCO3- [cytosol] + 6-epipravastatin [extracellular] → HCO3- [extracellular] + 6-epipravastatin [cytosol]
   Genes: SLCO1B1 or SLCO2B1
   Evidence: PMID 17177112 Closed in the default model.

137. 6-epi-pravastatin exit into portal blood
   6-epipravastatin [cytosol] → 6-epipravastatin [extracellular]
   Evidence: PMID 11192473 Closed in the default model.

138. pravastatin efflux into lumen for excretion into feces
   ATP [cytosol] + H2O [cytosol] + pravastatin [cytosol] → ADP [cytosol] + H+ [cytosol] + Pi [cytosol] + pravastatin [extracellular]
   Genes: ABCC2 or ABCG2
   Evidence: PMID 17177112 Closed in the default model.

139. uptake of pravastatin by enterocytes via proton coupled mechanism
   H+ [extracellular] + pravastatin [extracellular] → H+ [cytosol] + pravastatin [cytosol]
   Evidence: PMID 11192473, 1680649, 11192473 Closed in the default model.

140. pravastatin exit into portal blood
   pravastatin [cytosol] → pravastatin [extracellular]
   Evidence: PMID 11192473 Closed in the default model.

141. PVSitr
   pravastatin [cytosol] ⇌ pravastatin [endoplasmic reticulum]

142. conversion of pravastatin to 3-alpha-5-beta-dihydroxy pravastatin in entercoytes, EC 1.14.13.-
   H+ + 2 NADPH + 2 O2 + pravastatin → 2 H2O + 2 NADP+ + 3'-alpha,5'beta-dihydroxy-pravastatin / 3'-alpha5'beta6'beta-trihydroxy pravastatin  (endoplasmic reticulum)
   Genes: CYP3A4
   Evidence: PMID 9929499, 1680649, 9804052, 11192473 Closed in the default model.

143. 35DHPVSitr
   3'-alpha,5'beta-dihydroxy-pravastatin / 3'-alpha5'beta6'beta-trihydroxy pravastatin [endoplasmic reticulum] → 3'-alpha,5'beta-dihydroxy-pravastatin / 3'-alpha5'beta6'beta-trihydroxy pravastatin [cytosol] Closed in the default model.

144. 3-alpha-5-beta-dihydroxy pravastatin exit into portal blood
   3'-alpha,5'beta-dihydroxy-pravastatin / 3'-alpha5'beta6'beta-trihydroxy pravastatin [cytosol] → 3'-alpha,5'beta-dihydroxy-pravastatin / 3'-alpha5'beta6'beta-trihydroxy pravastatin [extracellular]
   Evidence: PMID 11192473 Closed in the default model.

Subsystem: Drug metabolism